Pathway: Metabolic pathways - Streptomyces liangshanensis (part 4 of 8)
KEGG pathway slia01100
Organism: Streptomyces liangshanensis (Prokaryotes > Bacteria > Actinomycetota > Streptomyces)
Derived from the reference map by orthology, which does not show that the pathway is active here.

## Xylene degradation, xylene => methylbenzoate (module M00537, partly present)
6) 2-Methylbenzaldehyde <=> o-Toluate. 2-Methylbenzaldehyde + NADP+ + H2O <=> o-Toluate + NADPH + H+ (R05663, EC 1.2.1.28). Catalysed by benzaldehyde dehydrogenase (NAD): HA039_03320.
7) New starting compound: m-Xylene <=> 3-Methylbenzyl alcohol. Reaction R05443. No gene is listed for this step.
8) 3-Methylbenzyl alcohol <=> 3-Methylbenzaldehyde. 3-Methylbenzyl alcohol + NAD+ <=> 3-Methylbenzaldehyde + NADH + H+ (R05347, EC 1.1.1.90). Catalysed by aryl-alcohol dehydrogenase: HA039_33350.
9) 3-Methylbenzaldehyde <=> m-Methylbenzoate. 3-Methylbenzaldehyde + NADP+ + H2O <=> m-Methylbenzoate + NADPH + H+ (R05664, EC 1.2.1.28). Catalysed by benzaldehyde dehydrogenase (NAD): HA039_03320.

## Thiamine biosynthesis, prokaryotes, AIR (+ DXP/glycine) => TMP/TPP (module M00895, partly present)
1) Sulfur-carrier protein <=> Adenylyl-[sulfur-carrier protein]. Reaction R07459. No gene is listed for this step.
2) Adenylyl-[sulfur-carrier protein] <=> Thiocarboxy-[sulfur-carrier protein]. Reaction R07461. No gene is listed for this step.
3) New starting compound: Glycine <=> Iminoglycine. Glycine + Oxygen <=> Iminoglycine + Hydrogen peroxide (R07463, EC 1.4.3.19). Catalysed by glycine oxidase: thiO (HA039_25525).
4) 1-Deoxy-D-xylulose 5-phosphate + Iminoglycine + Thiocarboxy-[sulfur-carrier protein] <=> 2-[(2R,5Z)-2-Carboxy-4-methylthiazol-5(2H)-ylidene]ethyl phosphate. 1-Deoxy-D-xylulose 5-phosphate + Iminoglycine + Thiocarboxy-[sulfur-carrier protein] <=> 2-[(2R,5Z)-2-Carboxy-4-methylthiazol-5(2H)-ylidene]ethyl phosphate + Sulfur-carrier protein + 2 H2O (R10247, EC 2.8.1.10). Catalysed by thiazole synthase: HA039_25515.
5) 2-[(2R,5Z)-2-Carboxy-4-methylthiazol-5(2H)-ylidene]ethyl phosphate <=> 2-(2-Carboxy-4-methylthiazol-5-yl)ethyl phosphate. Reaction R09977. No gene is listed for this step.
6) New starting compound: Aminoimidazole ribotide <=> 4-Amino-2-methyl-5-(phosphooxymethyl)pyrimidine. Aminoimidazole ribotide + S-Adenosyl-L-methionine <=> 4-Amino-2-methyl-5-(phosphooxymethyl)pyrimidine + 5'-Deoxyadenosine + L-Methionine + Formate + CO (R03472, EC 4.1.99.17). Catalysed by phosphomethylpyrimidine synthase: thiC (HA039_17320).
7) 4-Amino-2-methyl-5-(phosphooxymethyl)pyrimidine <=> 4-Amino-5-hydroxymethyl-2-methylpyrimidine diphosphate. ATP + 4-Amino-2-methyl-5-(phosphooxymethyl)pyrimidine <=> ADP + 4-Amino-5-hydroxymethyl-2-methylpyrimidine diphosphate (R04509, EC 2.7.4.7). Catalysed by hydroxymethylpyrimidine/phosphomethylpyrimidine kinase: thiD (HA039_09200).
8) 4-Amino-5-hydroxymethyl-2-methylpyrimidine diphosphate + 2-(2-Carboxy-4-methylthiazol-5-yl)ethyl phosphate <=> Thiamin monophosphate. 4-Amino-5-hydroxymethyl-2-methylpyrimidine diphosphate + 2-(2-Carboxy-4-methylthiazol-5-yl)ethyl phosphate <=> Thiamin monophosphate + Diphosphate + CO2 (R10712, EC 2.5.1.3). Catalysed by thiamine-phosphate pyrophosphorylase: HA039_25545.
9) Thiamin monophosphate <=> Thiamin diphosphate. ATP + Thiamin monophosphate <=> ADP + Thiamin diphosphate (R00617, EC 2.7.4.16). Catalysed by thiamine-monophosphate kinase: HA039_09205.

## Pantothenate biosynthesis, valine/L-aspartate => pantothenate (module M00119, partly present)
1) L-Valine <=> 3-Methyl-2-oxobutanoic acid. Reaction R01214 (HA039_09405, HA039_28540), as in step 5 of module M00019.
2) 3-Methyl-2-oxobutanoic acid <=> 2-Dehydropantoate. 5,10-Methylenetetrahydrofolate + 3-Methyl-2-oxobutanoic acid + H2O <=> Tetrahydrofolate + 2-Dehydropantoate (R01226, EC 2.1.2.11). Catalysed by 3-methyl-2-oxobutanoate hydroxymethyltransferase: panB (HA039_24840).
3) 2-Dehydropantoate <=> (R)-Pantoate. (R)-Pantoate + NADP+ <=> 2-Dehydropantoate + NADPH + H+ (R02472, EC 1.1.1.169). Catalysed by 2-dehydropantoate 2-reductase: HA039_02185, HA039_02245, HA039_05050, HA039_05915, HA039_06660, HA039_30385.
4) New starting compound: L-Aspartate <=> beta-Alanine. L-Aspartate <=> beta-Alanine + CO2 (R00489, EC 4.1.1.15). Catalysed by glutamate decarboxylase: HA039_14800.
5) (R)-Pantoate + beta-Alanine <=> Pantothenate. ATP + (R)-Pantoate + beta-Alanine <=> AMP + Diphosphate + Pantothenate (R02473, EC 6.3.2.1). Catalysed by pantoate--beta-alanine ligase: HA039_14665.

## Purine degradation, xanthine => urea (module M00546, partly present)
1) Xanthine <=> Urate. Reaction R02103 or R02107. No gene is listed for this step.
2) Urate <=> 5-Hydroxyisourate. Urate + Oxygen + H2O <=> 5-Hydroxyisourate + Hydrogen peroxide (R02106, EC 1.7.3.3). Catalysed by urate oxidase: pucL (HA039_06290).
3) 5-Hydroxyisourate <=> 5-Hydroxy-2-oxo-4-ureido-2,5-dihydro-1H-imidazole-5-carboxylate. 5-Hydroxyisourate + H2O <=> 5-Hydroxy-2-oxo-4-ureido-2,5-dihydro-1H-imidazole-5-carboxylate (R06601, EC 3.5.2.17). Catalysed by 5-hydroxyisourate hydrolase: uraH (HA039_06295).
4) 5-Hydroxy-2-oxo-4-ureido-2,5-dihydro-1H-imidazole-5-carboxylate <=> (S)-Allantoin. 5-Hydroxy-2-oxo-4-ureido-2,5-dihydro-1H-imidazole-5-carboxylate <=> (S)-Allantoin + CO2 (R06604, EC 4.1.1.97). Catalysed by 2-oxo-4-hydroxy-4-carboxy-5-ureidoimidazoline decarboxylase: uraD (HA039_06300), HA039_12560.
5) (S)-Allantoin <=> Allantoate. (S)-Allantoin + H2O <=> Allantoate (R02425, EC 3.5.2.5). Catalysed by allantoinase: allB (HA039_06225).
6) Allantoate <=> Urea. Allantoate + H2O <=> (S)-Ureidoglycolate + Urea (R02422, EC 3.5.3.4). Catalysed by allantoicase: alc (HA039_06220).

## Trehalose biosynthesis, D-glucose-1P => trehalose (module M00565, partly present)
1) D-Glucose 1-phosphate <=> ADP-glucose. ATP + D-Glucose 1-phosphate <=> Diphosphate + ADP-glucose (R00948, EC 2.7.7.27). Catalysed by glucose-1-phosphate adenylyltransferase: glgC (HA039_03125).
2) ADP-glucose <=> Amylose. Reaction R02421. No gene is listed for this step.
3) Amylose <=> Starch (R02110, EC 2.4.1.18). Catalysed by 1,4-alpha-glucan branching enzyme: glgB (HA039_09930).
4) Starch <=> Maltodextrin. Starch + n H2O <=> (n+1) Maltodextrin (R11261, EC 3.2.1.68). Catalysed by isoamylase: glgX (HA039_06725), glgX (HA039_09835).
5) Maltodextrin <=> 1-alpha-D-[(1->4)-alpha-D-Glucosyl](n-1)-alpha-D-glucopyranoside (R01824, EC 5.4.99.15). Catalysed by (1->4)-alpha-D-glucan 1-alpha-D-glucosylmutase: treY (HA039_06735).
6) 1-alpha-D-[(1->4)-alpha-D-Glucosyl](n-1)-alpha-D-glucopyranoside <=> alpha,alpha-Trehalose. 1-alpha-D-[(1->4)-alpha-D-Glucosyl](n-1)-alpha-D-glucopyranoside + H2O <=> alpha,alpha-Trehalose + Maltodextrin (R11256, EC 3.2.1.141). Catalysed by maltooligosyltrehalose trehalohydrolase: treZ (HA039_06750).

## Pyrimidine deoxyribonucleotide biosynthesis, UDP => dTTP (module M00938, partly present)
1) UDP <=> dUDP. Reaction R02018 (HA039_08230, HA039_10875, HA039_10880), as in step 7 of module M00053.
2) dUDP <=> dUTP. Reaction R02331 (ndk), as in step 8 of module M00053.
3) dUTP <=> dUMP. dUTP + H2O <=> dUMP + Diphosphate (R02100, EC 3.6.1.23). Catalysed by dUTP diphosphatase: dut (HA039_07885).
4) dUMP <=> dTMP. 5,10-Methylenetetrahydrofolate + dUMP + NADPH + H+ <=> Tetrahydrofolate + dTMP + NADP+ (R06613, EC 2.1.1.148). Catalysed by thymidylate synthase (FAD): HA039_08555.
5) dTMP <=> dTDP. Reaction R02094. No gene is listed for this step.
6) dTDP <=> dTTP. ATP + dTDP <=> ADP + dTTP (R02093, EC 2.7.4.6). Catalysed by nucleoside-diphosphate kinase: ndk.

## NAD biosynthesis, tryptophan => quinolinate => NAD (module M00912, partly present)
1) L-Tryptophan <=> L-Formylkynurenine. L-Tryptophan + Oxygen <=> L-Formylkynurenine (R00678, EC 1.13.11.11). Catalysed by tryptophan 2,3-dioxygenase: HA039_15635.
2) L-Formylkynurenine <=> L-Kynurenine. Reaction R01959. No gene is listed for this step.
3) L-Kynurenine <=> 3-Hydroxy-L-kynurenine. Reaction R01960. No gene is listed for this step.
4) 3-Hydroxy-L-kynurenine <=> 3-Hydroxyanthranilate. 3-Hydroxy-L-kynurenine + H2O <=> 3-Hydroxyanthranilate + L-Alanine (R02668, EC 3.7.1.3). Catalysed by kynureninase: kynU (HA039_15630).
5) 3-Hydroxyanthranilate <=> 2-Amino-3-carboxymuconate semialdehyde. Reaction R02665. No gene is listed for this step.
6) 2-Amino-3-carboxymuconate semialdehyde <=> Quinolinate. Quinolinate + H2O <=> 2-Amino-3-carboxymuconate semialdehyde (R04293). Non-enzymatic.
7) Quinolinate <=> Nicotinate D-ribonucleotide. Reaction R03348 (HA039_14655), as in step 3 of module M00115.
8) Nicotinate D-ribonucleotide <=> Deamino-NAD+. Reaction R03005 (HA039_23590, HA039_27135), as in step 4 of module M00115.
9) Deamino-NAD+ <=> NAD+. Reaction R00257 (HA039_24865), as in step 5 of module M00115.

## Pyrimidine degradation, uracil => beta-alanine, thymine => 3-aminoisobutanoate (module M00046, partly present)
1) Uracil <=> 5,6-Dihydrouracil. Reaction R00978 or R00977. No gene is listed for this step.
2) 5,6-Dihydrouracil <=> 3-Ureidopropionate. 5,6-Dihydrouracil + H2O <=> 3-Ureidopropionate (R02269, EC 3.5.2.2). Catalysed by dihydropyrimidinase: hydA (HA039_05590).
3) 3-Ureidopropionate <=> beta-Alanine. 3-Ureidopropionate + H2O <=> beta-Alanine + CO2 + Ammonia (R00905, EC 3.5.1.6). Catalysed by beta-ureidopropionase: HA039_05600; beta-ureidopropionase / N-carbamoyl-L-amino-acid hydrolase: HA039_21310.
4) New starting compound: Thymine <=> (R)-5,6-Dihydrothymine. Reaction R01415 or R11026. No gene is listed for this step.
5) (R)-5,6-Dihydrothymine <=> (R)-3-Ureidoisobutyrate. (R)-5,6-Dihydrothymine + H2O <=> (R)-3-Ureidoisobutyrate (R03055, EC 3.5.2.2). Catalysed by dihydropyrimidinase: hydA.
6) (R)-3-Ureidoisobutyrate <=> (R)-3-Amino-2-methylpropanoate. (R)-3-Ureidoisobutyrate + H2O <=> (R)-3-Amino-2-methylpropanoate + CO2 + Ammonia (R04666, EC 3.5.1.6). Catalysed by beta-ureidopropionase: HA039_05600; beta-ureidopropionase / N-carbamoyl-L-amino-acid hydrolase: HA039_21310.

## Ectoine biosynthesis, aspartate => ectoine (module M00033, partly present)
1) L-Aspartate <=> 4-Phospho-L-aspartate. Reaction R00480 (HA039_15370), as in step 1 of module M00016.
2) 4-Phospho-L-aspartate <=> L-Aspartate 4-semialdehyde. Reaction R02291 (HA039_15365, HA039_23255), as in step 2 of module M00016.
3) L-Aspartate 4-semialdehyde <=> L-2,4-Diaminobutanoate. L-Glutamate + L-Aspartate 4-semialdehyde <=> 2-Oxoglutarate + L-2,4-Diaminobutanoate (R06977, EC 2.6.1.76). Catalysed by diaminobutyrate-2-oxoglutarate transaminase: HA039_08265, HA039_16395.
4) L-2,4-Diaminobutanoate <=> N(gamma)-Acetyldiaminobutyrate. Reaction R06978. No gene is listed for this step.
5) N(gamma)-Acetyldiaminobutyrate <=> Ectoine. N(gamma)-Acetyldiaminobutyrate <=> H2O + Ectoine (R06979, EC 4.2.1.108). Catalysed by L-ectoine synthase: HA039_01160.

## Tyrosine degradation, tyrosine => homogentisate (module M00044, partly present)
1) L-Tyrosine <=> 3-(4-Hydroxyphenyl)pyruvate. L-Tyrosine + 2-Oxoglutarate <=> 3-(4-Hydroxyphenyl)pyruvate + L-Glutamate (R00734, EC 2.6.1.1, 2.6.1.9). Catalysed by aspartate aminotransferase: HA039_13560; histidinol-phosphate aminotransferase: hisC, HA039_25790, HA039_26660.
2) 3-(4-Hydroxyphenyl)pyruvate <=> Homogentisate. 3-(4-Hydroxyphenyl)pyruvate + Oxygen <=> Homogentisate + CO2 (R02521, EC 1.13.11.27). Catalysed by 4-hydroxyphenylpyruvate dioxygenase: hppD (HA039_22045).
3) Homogentisate <=> 4-Maleylacetoacetate. Homogentisate + Oxygen <=> 4-Maleylacetoacetate (R02519, EC 1.13.11.5). Catalysed by homogentisate 1,2-dioxygenase: HA039_27495.
4) 4-Maleylacetoacetate <=> 4-Fumarylacetoacetate. Reaction R03181. No gene is listed for this step.
5) 4-Fumarylacetoacetate <=> Acetoacetate + Fumarate. Acetoacetate + Fumarate <=> 4-Fumarylacetoacetate + H2O (R01364, EC 3.7.1.2). Catalysed by fumarylacetoacetase: fahA (HA039_13795).

## Fatty acid biosynthesis, initiation (module M00082, partly present)
1) Acetyl-CoA <=> Malonyl-CoA. ATP + Acetyl-CoA + HCO3- <=> ADP + Orthophosphate + Malonyl-CoA (R00742, EC 6.4.1.2). Catalysed by acetyl-CoA/propionyl-CoA/long-chain acyl-CoA carboxylase, biotin carboxylase, biotin carboxyl carrier protein: HA039_12255.
2) Malonyl-CoA <=> Malonyl-[acyl-carrier protein]. Malonyl-CoA + Acyl-carrier protein <=> CoA + Malonyl-[acyl-carrier protein] (R01626, EC 2.3.1.39). Catalysed by [acyl-carrier-protein] S-malonyltransferase: HA039_14540, HA039_24290.
3) From the substrate of step 1: Acetyl-CoA <=> Acetyl-[acyl-carrier protein]. Reaction R01624. No gene is listed for this step.
4) Acetyl-[acyl-carrier protein] + Malonyl-[acyl-carrier protein] <=> Acetoacetyl-[acp]. Acetyl-[acyl-carrier protein] + Malonyl-[acyl-carrier protein] <=> Acetoacetyl-[acp] + CO2 + Acyl-carrier protein (R04355, EC 2.3.1.179). Catalysed by 3-oxoacyl-[acyl-carrier-protein] synthase II: HA039_01190, HA039_06120, HA039_14020, HA039_14510, HA039_20575, fabF (HA039_24275).
Alternative to steps 3-4: Acetyl-CoA + Malonyl-[acyl-carrier protein] <=> Acetoacetyl-[acp]. Acetyl-CoA + Malonyl-[acyl-carrier protein] <=> Acetoacetyl-[acp] + CoA + CO2 (R10707, EC 2.3.1.180). Catalysed by 3-oxoacyl-[acyl-carrier-protein] synthase III: HA039_01210, HA039_05035, HA039_14520, HA039_18550, HA039_24285.

## Semi-phosphorylative Entner-Doudoroff pathway, gluconate => glycerate-3P (module M00308, partly present)
1) D-Gluconic acid <=> 2-Dehydro-3-deoxy-D-gluconate. Reaction R01538. No gene is listed for this step.
2) 2-Dehydro-3-deoxy-D-gluconate <=> 2-Dehydro-3-deoxy-6-phospho-D-gluconate. ATP + 2-Dehydro-3-deoxy-D-gluconate <=> ADP + 2-Dehydro-3-deoxy-6-phospho-D-gluconate (R01541, EC 2.7.1.45). Catalysed by 2-dehydro-3-deoxygluconokinase: HA039_04685, HA039_11845.
3) 2-Dehydro-3-deoxy-6-phospho-D-gluconate <=> D-Glyceraldehyde 3-phosphate + Pyruvate (R05605, EC 4.1.2.14). Catalysed by 2-dehydro-3-deoxyphosphogluconate aldolase / (4S)-4-hydroxy-2-oxoglutarate aldolase: eda (HA039_04695), eda (HA039_24635).
4) D-Glyceraldehyde 3-phosphate <=> 3-Phospho-D-glyceroyl phosphate. Reaction R01061 (gap), as in step 6 of module M00001.
5) 3-Phospho-D-glyceroyl phosphate <=> 3-Phospho-D-glycerate. Reaction R01512 (HA039_26340), as in step 7 of module M00001.

## Molybdenum cofactor biosynthesis, GTP => molybdenum cofactor (module M00880, partly present)
1) GTP <=> (8S)-3',8-Cyclo-7,8-dihydroguanosine 5'-triphosphate. GTP + S-Adenosyl-L-methionine + Reduced acceptor <=> (8S)-3',8-Cyclo-7,8-dihydroguanosine 5'-triphosphate + 5'-Deoxyadenosine + L-Methionine + Acceptor (R09394, EC 4.1.99.22). Catalysed by GTP 3',8-cyclase: moaA (HA039_26850).
2) (8S)-3',8-Cyclo-7,8-dihydroguanosine 5'-triphosphate <=> Precursor Z. (8S)-3',8-Cyclo-7,8-dihydroguanosine 5'-triphosphate + H2O <=> Precursor Z + Diphosphate (R11372, EC 4.6.1.17). Catalysed by cyclic pyranopterin monophosphate synthase: moaC (HA039_20240).
3) Precursor Z <=> Molybdopterin. Precursor Z + 2 Thiocarboxy-[sulfur-carrier protein] <=> Molybdopterin + 2 Sulfur-carrier protein (R09395, EC 2.8.1.12). Catalysed by molybdopterin synthase catalytic subunit: HA039_11015.
4) Molybdopterin <=> Adenylated molybdopterin. Reaction R09726. No gene is listed for this step.
5) Adenylated molybdopterin <=> Molybdoenzyme molybdenum cofactor. Adenylated molybdopterin + Molybdate <=> Molybdoenzyme molybdenum cofactor + AMP + H2O (R09735, EC 2.10.1.1). Catalysed by molybdopterin molybdotransferase: HA039_16775, HA039_20235.

## Adenine ribonucleotide degradation, AMP => Urate (module M00958, partly present)
1) AMP <=> IMP. Reaction R00181. No gene is listed for this step.
2) IMP <=> Inosine. IMP + H2O <=> Inosine + Orthophosphate (R01126, EC 3.1.3.5). Catalysed by 5'-nucleotidase: HA039_18610; 5'-nucleotidase: HA039_22375.
3) From the substrate of step 1: AMP <=> Adenosine. AMP + H2O <=> Adenosine + Orthophosphate (R00183, EC 3.1.3.5). Catalysed by 5'-nucleotidase: HA039_18610; 5'-nucleotidase: HA039_22375.
4) Adenosine <=> Inosine. Adenosine + H2O <=> Inosine + Ammonia (R01560, EC 3.5.4.4). Catalysed by adenosine deaminase: HA039_12365, HA039_13565; purine-nucleoside/S-methyl-5'-thioadenosine phosphorylase / adenosine deaminase: pgeF (HA039_25655).
5) Inosine <=> Hypoxanthine. Inosine + Orthophosphate <=> Hypoxanthine + alpha-D-Ribose 1-phosphate (R01863, EC 2.4.2.1). Catalysed by purine-nucleoside phosphorylase: HA039_12275; purine-nucleoside/S-methyl-5'-thioadenosine phosphorylase / adenosine deaminase: pgeF.
6) Hypoxanthine <=> Xanthine. Reaction R01768 or R01769. No gene is listed for this step.
7) Xanthine <=> Urate. Reaction R02103 or R02107. No gene is listed for this step.

## Ergothioneine biosynthesis, bacteria, histidine => ergothioneine (module M01062, partly present)
1) L-Glutamate + L-Cysteine <=> gamma-L-Glutamyl-L-cysteine. ATP + L-Glutamate + L-Cysteine <=> ADP + Orthophosphate + gamma-L-Glutamyl-L-cysteine (R00894, EC 6.3.2.2). Catalysed by glutamate---cysteine ligase: egtA (HA039_02850); glutamate---cysteine ligase / carboxylate-amine ligase: HA039_31730.
2) New starting compound: L-Histidine <=> Hercynine. L-Histidine + 3 S-Adenosyl-L-methionine + H+ <=> Hercynine + 3 S-Adenosyl-L-homocysteine (R01169, EC 2.1.1.44). Catalysed by L-histidine Nalpha-methyltransferase: egtD (HA039_02865).
3) gamma-L-Glutamyl-L-cysteine + Hercynine <=> gamma-L-Glutamyl-S-(hercyn-2-yl)-L-cysteine S-oxide. Hercynine + gamma-L-Glutamyl-L-cysteine + Oxygen <=> gamma-L-Glutamyl-S-(hercyn-2-yl)-L-cysteine S-oxide + H2O (R11013, EC 1.14.99.50). Catalysed by gamma-glutamyl hercynylcysteine S-oxide synthase: HA039_02855.
4) gamma-L-Glutamyl-S-(hercyn-2-yl)-L-cysteine S-oxide <=> S-(Hercyn-2-yl)-L-cysteine S-oxide. gamma-L-Glutamyl-S-(hercyn-2-yl)-L-cysteine S-oxide + H2O <=> S-(Hercyn-2-yl)-L-cysteine S-oxide + L-Glutamate (R11021, EC 3.5.1.118). Catalysed by gamma-glutamyl hercynylcysteine S-oxide hydrolase: egtC (HA039_02860).
5) S-(Hercyn-2-yl)-L-cysteine S-oxide <=> Ergothioneine. Reaction R11023. No gene is listed for this step.

## Phenylalanine biosynthesis, chorismate => phenylpyruvate => phenylalanine (module M00024, partly present)
1) Chorismate <=> Prephenate (R01715, EC 5.4.99.5). Catalysed by chorismate mutase: HA039_26005; chorismate mutase: HA039_12920.
2) Prephenate <=> Phenylpyruvate. Prephenate <=> Phenylpyruvate + H2O + CO2 (R01373, EC 4.2.1.51). Catalysed by prephenate dehydratase: HA039_06100, pheA (HA039_17455).
3) Phenylpyruvate <=> L-Phenylalanine. L-Phenylalanine + 2-Oxoglutarate <=> Phenylpyruvate + L-Glutamate (R00694, EC 2.6.1.1, 2.6.1.9). Catalysed by aspartate aminotransferase: HA039_13560; histidinol-phosphate aminotransferase: hisC, HA039_25790, HA039_26660.

## C1-unit interconversion, prokaryotes (module M00140, partly present)
1) Tetrahydrofolate <=> 5,10-Methylenetetrahydrofolate. 5,10-Methylenetetrahydrofolate + Glycine + H2O <=> Tetrahydrofolate + L-Serine (R00945, EC 2.1.2.1). Catalysed by glycine hydroxymethyltransferase: HA039_09680, HA039_10440, HA039_12680.
2) 5,10-Methylenetetrahydrofolate <=> 5,10-Methenyltetrahydrofolate. 5,10-Methylenetetrahydrofolate + NADP+ <=> 5,10-Methenyltetrahydrofolate + NADPH (R01220, EC 1.5.1.5). Catalysed by methylenetetrahydrofolate dehydrogenase (NADP+) / methenyltetrahydrofolate cyclohydrolase: HA039_12755.
3) 5,10-Methenyltetrahydrofolate <=> 10-Formyltetrahydrofolate. 5,10-Methenyltetrahydrofolate + H2O <=> 10-Formyltetrahydrofolate + H+ (R01655, EC 3.5.4.9). Catalysed by methylenetetrahydrofolate dehydrogenase (NADP+) / methenyltetrahydrofolate cyclohydrolase: HA039_12755.
4) 10-Formyltetrahydrofolate <=> Tetrahydrofolate. Reaction R00943. No gene is listed for this step.

## Histidine degradation, histidine => N-formiminoglutamate => glutamate (module M00045, partly present)
1) L-Histidine <=> Urocanate. L-Histidine <=> Urocanate + Ammonia (R01168, EC 4.3.1.3). Catalysed by histidine ammonia-lyase: hutH (HA039_12205), HA039_21240.
2) Urocanate <=> 4-Imidazolone-5-propanoate. 4-Imidazolone-5-propanoate <=> Urocanate + H2O (R02914, EC 4.2.1.49). Catalysed by urocanate hydratase: HA039_21305.
3) 4-Imidazolone-5-propanoate <=> N-Formimino-L-glutamate. 4-Imidazolone-5-propanoate + H2O <=> N-Formimino-L-glutamate (R02288, EC 3.5.2.7). Catalysed by imidazolonepropionase: HA039_21320.
4) N-Formimino-L-glutamate <=> N-Formyl-L-glutamate. Reaction R02286. No gene is listed for this step.
5) N-Formyl-L-glutamate <=> L-Glutamate. Reaction R00525. No gene is listed for this step.

## Isoleucine biosynthesis, pyruvate => 2-oxobutanoate (module M00535, partly present)
1) Pyruvate <=> (R)-2-Methylmalate. Reaction R07399. No gene is listed for this step.
2) (R)-2-Methylmalate <=> 2-Methylmaleate. (R)-2-Methylmalate <=> 2-Methylmaleate + H2O (R03896, EC 4.2.1.35). Catalysed by 3-isopropylmalate/(R)-2-methylmalate dehydratase large subunit: leuC; 3-isopropylmalate/(R)-2-methylmalate dehydratase small subunit: leuD.
3) 2-Methylmaleate <=> D-erythro-3-Methylmalate. 2-Methylmaleate + H2O <=> D-erythro-3-Methylmalate (R03898, EC 4.2.1.35). Catalysed by 3-isopropylmalate/(R)-2-methylmalate dehydratase large subunit: leuC; 3-isopropylmalate/(R)-2-methylmalate dehydratase small subunit: leuD.
4) D-erythro-3-Methylmalate <=> 2-Oxobutanoate. 2-Oxobutanoate + CO2 + NADH + H+ <=> D-erythro-3-Methylmalate + NAD+ (R00994, EC 1.1.1.85). Catalysed by 3-isopropylmalate dehydrogenase: HA039_09410.

## dTDP-L-megosamine biosynthesis (module M00800, partly present)
1) dTDP-4-oxo-6-deoxy-D-glucose <=> dTDP-3,4-dioxo-2,6-dideoxy-D-glucose. dTDP-4-oxo-6-deoxy-D-glucose <=> dTDP-3,4-dioxo-2,6-dideoxy-D-glucose + H2O (R05518, EC 4.2.1.159). Catalysed by dTDP-4-dehydro-6-deoxy-alpha-D-glucopyranose 2,3-dehydratase: HA039_05635.
2) dTDP-3,4-dioxo-2,6-dideoxy-D-glucose <=> dTDP-3-amino-2,3,6-trideoxy-4-keto-D-glucose. dTDP-3,4-dioxo-2,6-dideoxy-D-glucose + L-Glutamate <=> dTDP-3-amino-2,3,6-trideoxy-4-keto-D-glucose + 2-Oxoglutarate (R06631, EC 2.6.1.-). Catalysed by dTDP-3-amino-2,3,6-trideoxy-4-keto-D-glucose/dTDP-3-amino-3,4,6-trideoxy-alpha-D-glucose/dTDP-2,6-dideoxy-D-kanosamine transaminase: HA039_05665.
3) dTDP-3-amino-2,3,6-trideoxy-4-keto-D-glucose <=> dTDP-3-N,N-dimethylamino-2,3,6-trideoxy-4-keto-D-glucose. Reaction R11045. No gene is listed for this step.
4) dTDP-3-N,N-dimethylamino-2,3,6-trideoxy-4-keto-D-glucose <=> dTDP-3-N,N-dimethylamino-4-oxo-2,3,6-trideoxy-L-allose (R11046, EC 5.1.3.-). Catalysed by 5-epimerase: HA039_05790.
5) dTDP-3-N,N-dimethylamino-4-oxo-2,3,6-trideoxy-L-allose <=> dTDP-L-megosamine. Reaction R11047. No gene is listed for this step.

## Betaine degradation, bacteria, betaine => pyruvate (module M00975, partly present)
1) Betaine <=> N,N-Dimethylglycine. Reaction R13016. No gene is listed for this step.
2) N,N-Dimethylglycine <=> Sarcosine. Reaction R01564 or R01565 or R13028. No gene is listed for this step.
3) Sarcosine <=> Glycine. Sarcosine + H2O + Oxygen <=> Glycine + Formaldehyde + Hydrogen peroxide (R00610, EC 1.5.3.1). Catalysed by sarcosine oxidase: HA039_32260.
4) Glycine <=> L-Serine. Reaction R00945 (HA039_09680, HA039_10440, HA039_12680), as in step 1 of module M00140.
5) L-Serine <=> Pyruvate. L-Serine <=> Pyruvate + Ammonia (R00220, EC 4.3.1.17, 4.3.1.19). Catalysed by L-serine dehydratase: HA039_09685; threonine dehydratase: HA039_12115.

## Thiamine salvage pathway, HMP/HET => TMP (module M00899, partly present)
1) 5-(2-Hydroxyethyl)-4-methylthiazole <=> 4-Methyl-5-(2-phosphooxyethyl)thiazole. Reaction R04448. No gene is listed for this step.
2) New starting compound: 4-Amino-5-hydroxymethyl-2-methylpyrimidine <=> 4-Amino-2-methyl-5-(phosphooxymethyl)pyrimidine. ATP + 4-Amino-5-hydroxymethyl-2-methylpyrimidine <=> ADP + 4-Amino-2-methyl-5-(phosphooxymethyl)pyrimidine (R03471, EC 2.7.1.49). Catalysed by hydroxymethylpyrimidine/phosphomethylpyrimidine kinase: thiD.
3) 4-Amino-2-methyl-5-(phosphooxymethyl)pyrimidine <=> 4-Amino-5-hydroxymethyl-2-methylpyrimidine diphosphate. Reaction R04509 (thiD), as in step 7 of module M00895.
4) 4-Amino-5-hydroxymethyl-2-methylpyrimidine diphosphate + 4-Methyl-5-(2-phosphooxyethyl)thiazole <=> Thiamin monophosphate. 4-Amino-5-hydroxymethyl-2-methylpyrimidine diphosphate + 4-Methyl-5-(2-phosphooxyethyl)thiazole <=> Diphosphate + Thiamin monophosphate (R03223, EC 2.5.1.3). Catalysed by thiamine-phosphate pyrophosphorylase: HA039_25545.

## Acylglycerol degradation (module M00098, partly present)
1) Triacylglycerol <=> 1,2-Diacyl-sn-glycerol. Triacylglycerol + H2O <=> 1,2-Diacyl-sn-glycerol + Fatty acid (R02250, EC 3.1.1.3). Catalysed by triacylglycerol lipase: HA039_03430.
2) 1,2-Diacyl-sn-glycerol <=> 1-Acylglycerol. 1,2-Diacyl-sn-glycerol + H2O <=> 1-Acylglycerol + Fatty acid (R02687, EC 3.1.1.3). Catalysed by triacylglycerol lipase: HA039_03430.
3) 1-Acylglycerol <=> Glycerol. Reaction R01351. No gene is listed for this step.

## Toluene degradation, toluene => benzoate (module M00538, partly present)
1) Toluene <=> Benzyl alcohol. Reaction R02550. No gene is listed for this step.
2) Benzyl alcohol <=> Benzaldehyde. Benzyl alcohol + NAD+ <=> Benzaldehyde + NADH + H+ (R01763, EC 1.1.1.90). Catalysed by aryl-alcohol dehydrogenase: HA039_33350.
3) Benzaldehyde <=> Benzoate. Benzaldehyde + NAD+ + H2O <=> Benzoate + NADH + H+ (R01419, EC 1.2.1.28). Catalysed by benzaldehyde dehydrogenase (NAD): HA039_03320.

## Catechol ortho-cleavage, catechol => 3-oxoadipate (module M00568, partly present)
1) Catechol <=> cis,cis-Muconate. Catechol + Oxygen <=> cis,cis-Muconate (R00817, EC 1.13.11.1). Catalysed by catechol 1,2-dioxygenase: HA039_02735.
2) cis,cis-Muconate <=> (S)-5-Oxo-2,5-dihydrofuran-2-acetate. Reaction R06989. No gene is listed for this step.
3) (S)-5-Oxo-2,5-dihydrofuran-2-acetate <=> 2-Oxo-2,3-dihydrofuran-5-acetate. Reaction R06990. No gene is listed for this step.
4) 2-Oxo-2,3-dihydrofuran-5-acetate <=> 3-Oxoadipate. 2-Oxo-2,3-dihydrofuran-5-acetate + H2O <=> 3-Oxoadipate (R02991, EC 3.1.1.24). Catalysed by 3-oxoadipate enol-lactonase / 4-carboxymuconolactone decarboxylase: pcaC (HA039_05840).

## Glycogen degradation, glycogen => glucose-6P (module M00855, partly present)
1) Starch <=> D-Glucose 1-phosphate. Starch + Orthophosphate <=> Amylose + D-Glucose 1-phosphate (R02111, EC 2.4.1.1). Catalysed by glycogen phosphorylase: HA039_09910; 4-alpha-glucanotransferase: malQ (HA039_23220).
2) D-Glucose 1-phosphate <=> D-Glucose 6-phosphate (R08639, EC 5.4.2.2). Catalysed by phosphoglucomutase: HA039_31725.

## dTDP-D-desosamine biosynthesis (module M00797, partly present)
1) dTDP-4-oxo-6-deoxy-D-glucose <=> dTDP-4-amino-4,6-dideoxy-D-glucose. Reaction R02773. No gene is listed for this step.
2) dTDP-4-amino-4,6-dideoxy-D-glucose <=> dTDP-3-oxo-4,6-dideoxy-D-glucose. Reaction R08583. No gene is listed for this step.
3) dTDP-3-oxo-4,6-dideoxy-D-glucose <=> dTDP-3-amino-3,4,6-trideoxy-D-glucose. dTDP-3-oxo-4,6-dideoxy-D-glucose + L-Glutamate <=> dTDP-3-amino-3,4,6-trideoxy-D-glucose + 2-Oxoglutarate (R06426, EC 2.6.1.106). Catalysed by dTDP-3-amino-2,3,6-trideoxy-4-keto-D-glucose/dTDP-3-amino-3,4,6-trideoxy-alpha-D-glucose/dTDP-2,6-dideoxy-D-kanosamine transaminase: HA039_05665.
4) dTDP-3-amino-3,4,6-trideoxy-D-glucose <=> dTDP-D-desosamine. dTDP-3-amino-3,4,6-trideoxy-D-glucose + 2 S-Adenosyl-L-methionine <=> dTDP-D-desosamine + 2 S-Adenosyl-L-homocysteine (R06427, EC 2.1.1.234). Catalysed by dTDP-3-amino-3,4,6-trideoxy-alpha-D-glucopyranose N,N-dimethyltransferase: HA039_05655, HA039_05775.

## Guanine ribonucleotide degradation, GMP => Urate (module M00959, partly present)
1) GMP <=> Guanosine. GMP + H2O <=> Guanosine + Orthophosphate (R01227, EC 3.1.3.5). Catalysed by 5'-nucleotidase: HA039_18610; 5'-nucleotidase: HA039_22375.
2) Guanosine <=> Guanine. Guanosine + Orthophosphate <=> Guanine + alpha-D-Ribose 1-phosphate (R02147, EC 2.4.2.1). Catalysed by purine-nucleoside phosphorylase: HA039_12275; purine-nucleoside/S-methyl-5'-thioadenosine phosphorylase / adenosine deaminase: pgeF.
3) Guanine <=> Xanthine. Reaction R01676. No gene is listed for this step.
4) Xanthine <=> Urate. Reaction R02103 or R02107. No gene is listed for this step.

## Further reactions
Acetoacetyl-[acp] <=> (3R)-3-Hydroxybutanoyl-[acyl-carrier protein]. (3R)-3-Hydroxybutanoyl-[acyl-carrier protein] + NADP+ <=> Acetoacetyl-[acp] + NADPH + H+ (R04533, EC 1.1.1.100). Catalysed by 3-oxoacyl-[acyl-carrier protein] reductase: HA039_01205, fabG (HA039_13995), fabG (HA039_20585), HA039_26515, HA039_26805, fabG (HA039_26880), fabG (HA039_29530), HA039_29760.
Butyryl-[acp] + Malonyl-[acyl-carrier protein] <=> 3-Oxohexanoyl-[acp]. Butyryl-[acp] + Malonyl-[acyl-carrier protein] <=> 3-Oxohexanoyl-[acp] + CO2 + Acyl-carrier protein (R04952, EC 2.3.1.179). Catalysed by 3-oxoacyl-[acyl-carrier-protein] synthase II: HA039_01190, HA039_06120, HA039_14020, HA039_14510, HA039_20575, fabF.
3-Oxohexanoyl-[acp] <=> (3R)-3-Hydroxyhexanoyl-[acyl-carrier protein]. (3R)-3-Hydroxyhexanoyl-[acyl-carrier protein] + NADP+ <=> 3-Oxohexanoyl-[acp] + NADPH + H+ (R04953, EC 1.1.1.100). Catalysed by 3-oxoacyl-[acyl-carrier protein] reductase: HA039_01205, fabG, HA039_26515, HA039_26805, HA039_29760.
Hexanoyl-[acp] + Malonyl-[acyl-carrier protein] <=> 3-Oxooctanoyl-[acp]. Hexanoyl-[acp] + Malonyl-[acyl-carrier protein] <=> 3-Oxooctanoyl-[acp] + CO2 + Acyl-carrier protein (R04957, EC 2.3.1.179). Catalysed by 3-oxoacyl-[acyl-carrier-protein] synthase II: HA039_01190, HA039_06120, HA039_14020, HA039_14510, HA039_20575, fabF.
3-Oxooctanoyl-[acp] <=> (3R)-3-Hydroxyoctanoyl-[acyl-carrier protein]. (3R)-3-Hydroxyoctanoyl-[acyl-carrier protein] + NADP+ <=> 3-Oxooctanoyl-[acp] + NADPH + H+ (R04536, EC 1.1.1.100). Catalysed by 3-oxoacyl-[acyl-carrier protein] reductase: HA039_01205, fabG, HA039_26515, HA039_26805, HA039_29760.
Octanoyl-[acp] + Malonyl-[acyl-carrier protein] <=> 3-Oxodecanoyl-[acp]. Octanoyl-[acp] + Malonyl-[acyl-carrier protein] <=> 3-Oxodecanoyl-[acp] + CO2 + Acyl-carrier protein (R04960, EC 2.3.1.179). Catalysed by 3-oxoacyl-[acyl-carrier-protein] synthase II: HA039_01190, HA039_06120, HA039_14020, HA039_14510, HA039_20575, fabF.
3-Oxodecanoyl-[acp] <=> (3R)-3-Hydroxydecanoyl-[acyl-carrier protein]. (3R)-3-Hydroxydecanoyl-[acyl-carrier protein] + NADP+ <=> 3-Oxodecanoyl-[acp] + NADPH (R04534, EC 1.1.1.100). Catalysed by 3-oxoacyl-[acyl-carrier protein] reductase: HA039_01205, fabG, HA039_26515, HA039_26805, HA039_29760.
Decanoyl-[acp] + Malonyl-[acyl-carrier protein] <=> 3-Oxododecanoyl-[acp]. Decanoyl-[acp] + Malonyl-[acyl-carrier protein] <=> 3-Oxododecanoyl-[acp] + CO2 + Acyl-carrier protein (R04963, EC 2.3.1.179). Catalysed by 3-oxoacyl-[acyl-carrier-protein] synthase II: HA039_01190, HA039_06120, HA039_14020, HA039_14510, HA039_20575, fabF.
3-Oxododecanoyl-[acp] <=> (3R)-3-Hydroxydodecanoyl-[acyl-carrier protein]. (3R)-3-Hydroxydodecanoyl-[acyl-carrier protein] + NADP+ <=> 3-Oxododecanoyl-[acp] + NADPH + H+ (R04964, EC 1.1.1.100). Catalysed by 3-oxoacyl-[acyl-carrier protein] reductase: HA039_01205, fabG, HA039_26515, HA039_26805, HA039_29760.
Dodecanoyl-[acyl-carrier protein] + Malonyl-[acyl-carrier protein] <=> 3-Oxotetradecanoyl-[acp]. Dodecanoyl-[acyl-carrier protein] + Malonyl-[acyl-carrier protein] <=> 3-Oxotetradecanoyl-[acp] + CO2 + Acyl-carrier protein (R04726, EC 2.3.1.179). Catalysed by 3-oxoacyl-[acyl-carrier-protein] synthase II: HA039_01190, HA039_06120, HA039_14020, HA039_14510, HA039_20575, fabF.
3-Oxotetradecanoyl-[acp] <=> (3R)-3-Hydroxytetradecanoyl-[acyl-carrier protein]. (3R)-3-Hydroxytetradecanoyl-[acyl-carrier protein] + NADP+ <=> 3-Oxotetradecanoyl-[acp] + NADPH + H+ (R04566, EC 1.1.1.100). Catalysed by 3-oxoacyl-[acyl-carrier protein] reductase: HA039_01205, fabG, HA039_26515, HA039_26805, HA039_29760.
Tetradecanoyl-[acp] + Malonyl-[acyl-carrier protein] <=> 3-Oxohexadecanoyl-[acp]. Tetradecanoyl-[acp] + Malonyl-[acyl-carrier protein] <=> 3-Oxohexadecanoyl-[acp] + CO2 + Acyl-carrier protein (R04968, EC 2.3.1.179). Catalysed by 3-oxoacyl-[acyl-carrier-protein] synthase II: HA039_01190, HA039_06120, HA039_14020, HA039_14510, HA039_20575, fabF.
3-Oxohexadecanoyl-[acp] <=> (3R)-3-Hydroxypalmitoyl-[acyl-carrier protein]. (3R)-3-Hydroxypalmitoyl-[acyl-carrier protein] + NADP+ <=> 3-Oxohexadecanoyl-[acp] + NADPH + H+ (R04543, EC 1.1.1.100). Catalysed by 3-oxoacyl-[acyl-carrier protein] reductase: HA039_01205, fabG, HA039_26515, HA039_26805, HA039_29760.
3-Hydroxypropionyl-CoA <=> Propenoyl-CoA. 3-Hydroxypropionyl-CoA <=> Propenoyl-CoA + H2O (R03045, EC 4.2.1.17). Catalysed by enoyl-CoA hydratase: HA039_09820; 3-hydroxyacyl-CoA dehydrogenase / enoyl-CoA hydratase / 3-hydroxybutyryl-CoA epimerase: HA039_04450.
Long-chain trans-2-enoyl-[acyl-carrier protein] => Long-chain acyl-[acyl-carrier protein]. Long-chain acyl-[acyl-carrier protein] + NAD+ <=> Long-chain trans-2-enoyl-[acyl-carrier protein] + NADH + H+ (R13261, EC 1.3.1.118). Catalysed by meromycolic acid enoyl-[acyl-carrier protein] reductase: fabI (HA039_26885).
Very-long-chain trans-2-enoyl-[acyl-carrier protein] => Very-long-chain acyl-[acyl-carrier protein]. Very-long-chain acyl-[acyl-carrier protein] + NAD+ <=> Very-long-chain trans-2-enoyl-[acyl-carrier protein] + NADH + H+ (R13265, EC 1.3.1.118). Catalysed by meromycolic acid enoyl-[acyl-carrier protein] reductase: fabI.
Ultra-long-chain mono-unsaturated trans-2-enoyl-[acyl-carrier protein] <=> Ultra-long-chain mono-unsaturated acyl-[acyl-carrier protein]. Ultra-long-chain mono-unsaturated acyl-[acyl-carrier protein] + NAD+ <=> Ultra-long-chain mono-unsaturated trans-2-enoyl-[acyl-carrier protein] + NADH + H+ (R13269, EC 1.3.1.118). Catalysed by meromycolic acid enoyl-[acyl-carrier protein] reductase: fabI.
Ultra-long-chain di-unsaturated trans-2-enoyl-[acyl-carrier protein] <=> Ultra-long-chain di-unsaturated acyl-[acyl-carrier protein]. Ultra-long-chain di-unsaturated acyl-[acyl-carrier protein] + NAD+ <=> Ultra-long-chain di-unsaturated trans-2-enoyl-[acyl-carrier protein] + NADH + H+ (R13273, EC 1.3.1.118). Catalysed by meromycolic acid enoyl-[acyl-carrier protein] reductase: fabI.
OPC8-CoA <=> trans-2-Enoyl-OPC8-CoA. OPC8-CoA + FAD <=> trans-2-Enoyl-OPC8-CoA + FADH2 (R07888, EC 1.3.3.6). Catalysed by acyl-CoA oxidase: HA039_14535.
3-Oxo-OPC8-CoA <=> OPC6-CoA. OPC6-CoA + Acetyl-CoA <=> CoA + 3-Oxo-OPC8-CoA (R07891, EC 2.3.1.16). Catalysed by acetyl-CoA acyltransferase: HA039_07000.
OPC6-CoA <=> trans-2-Enoyl-OPC6-CoA. OPC6-CoA + FAD <=> trans-2-Enoyl-OPC6-CoA + FADH2 (R07892, EC 1.3.3.6). Catalysed by acyl-CoA oxidase: HA039_14535.
3-Oxo-OPC6-CoA <=> OPC4-CoA. OPC4-CoA + Acetyl-CoA <=> CoA + 3-Oxo-OPC6-CoA (R07895, EC 2.3.1.16). Catalysed by acetyl-CoA acyltransferase: HA039_07000.
OPC4-CoA <=> trans-2-Enoyl-OPC4-CoA. OPC4-CoA + FAD <=> trans-2-Enoyl-OPC4-CoA + FADH2 (R07896, EC 1.3.3.6). Catalysed by acyl-CoA oxidase: HA039_14535.
